Prokaryote_Universal (emmamglass/reconstructor): violdelphin biosynthesis
Organism: an organism or community that the file does not name
5 reactions.
The model file names no subsystems; reactions are grouped by the subsystem or pathway that their identifiers have in BiGG, VMH, KEGG or MetaCyc, so a group may be only a fragment of its pathway.

- UDP-L-rhamnose + Mirtillin ⇌ UDP + delphinidin 3-O-rutinoside in the cytosol. delphinidin 3-glucoside rhamnosyltransferase, no gene assigned.
- delphinidin 3-O-rutinoside + 1-O-4-hydroxybenzoyl-beta-D-glucose → H+ + 4-Hydroxybenzoate + bisdeacylplatyconin in the cytosol. delphinidin 3-rutinoside 7-glucosyltransferase, no gene assigned.
- 1-O-4-hydroxybenzoyl-beta-D-glucose + bisdeacylplatyconin ⇌ D-Glucose + delphinidin 3-O-rutinoside-7-O-(6-O-(p-hydroxybenzoyl)-glucoside) in the cytosol. delphinidin3-rutinoside 7-glucoside acyltransferase, no gene assigned.
- 1-O-4-hydroxybenzoyl-beta-D-glucose + delphinidin 3-O-rutinoside-7-O-(6-O-(4-O-(glucosyl)-oxybenzoyl)-glucoside) ⇌ D-Glucose + delphinidin 3-O-rutinoside-7-O-(6-O-(4-O-(6-O-(p-hydroxybenzoyl)-glucosyl)-oxybenzoyl)-glucoside) in the cytosol. delphinidin 3-O-rutinoside-7-O-(6-O-(4-O-(glucosyl)-oxybenzoyl)-glucoside acyltransferase, no gene assigned.
- 1-O-4-hydroxybenzoyl-beta-D-glucose + delphinidin 3-O-rutinoside-7-O-(6-O-(p-hydroxybenzoyl)-glucoside) → H+ + 4-Hydroxybenzoate + delphinidin 3-O-rutinoside-7-O-(6-O-(4-O-(glucosyl)-oxybenzoyl)-glucoside) in the cytosol. delphinidin 3-rutinoside 7-p-hydroxybenzoyl-(glucosyl)-glucosyltransferase, no gene assigned.